One subsystem of Tepidimicrobiaceae_MAG_03_testmultiplegenomes (TheMEMOLab/SalmonMicrobialGenomeAtlas_SMGA), a genome-scale metabolic model of an organism or community that the file does not name: 8 reactions and 9 genes.
The model file names no subsystems; reactions are grouped by the subsystem or pathway that their identifiers have in BiGG, VMH, KEGG or MetaCyc, so a group may be only a fragment of its pathway.

1. ATP D ribose 5 phosphotransferase, EC 2.7.1.15
   ATP + D-Ribose → H+ + ADP + Alpha-D-Ribose 5-phosphate  (cytosol)
   Genes: Tepidimicrobiaceae_MAG_03__testmultiplegenomes.RAST.CDS.520

2. ATP D ribose 5 phosphate diphosphotransferase, EC 2.7.6.1
   ATP + Alpha-D-Ribose 5-phosphate ⇌ H+ + AMP + 5-Phospho-alpha-D-ribose 1-diphosphate  (cytosol)
   Genes: Tepidimicrobiaceae_MAG_03__testmultiplegenomes.RAST.CDS.800

3. D ribose 5 phosphate aldose ketose isomerase, EC 5.3.1.6
   Alpha-D-Ribose 5-phosphate ⇌ D-Ribulose 5-phosphate  (cytosol)
   Genes: Tepidimicrobiaceae_MAG_03__testmultiplegenomes.RAST.CDS.119

4. D Ribulose 5 phosphate 3 epimerase, EC 5.1.3.1
   D-Ribulose 5-phosphate ⇌ D-Xylulose 5-phosphate  (cytosol)
   Genes: Tepidimicrobiaceae_MAG_03__testmultiplegenomes.RAST.CDS.466 or Tepidimicrobiaceae_MAG_03__testmultiplegenomes.RAST.CDS.808

5. Sedoheptulose 7 phosphate D glyceraldehyde 3 phosphate glycolaldehyde transferase, EC 2.2.1.1
   Glyceraldehyde 3-phosphate + Sedoheptulose 7-phosphate ⇌ Alpha-D-Ribose 5-phosphate + D-Xylulose 5-phosphate  (cytosol)
   Genes: Tepidimicrobiaceae_MAG_03__testmultiplegenomes.RAST.CDS.1295 or Tepidimicrobiaceae_MAG_03__testmultiplegenomes.RAST.CDS.1294

6. 2 deoxy D ribose 5 phosphate acetaldehyde lyase D glyceraldehyde 3 phosphate forming, EC 4.1.2.4
   2-Deoxy-D-ribose 5-phosphate ⇌ Acetaldehyde + Glyceraldehyde 3-phosphate  (cytosol)
   Genes: Tepidimicrobiaceae_MAG_03__testmultiplegenomes.RAST.CDS.978

7. sedoheptulose 7 phosphate D glyceraldehyde 3 phosphate glyceronetransferase, EC 2.2.1.2
   Glyceraldehyde 3-phosphate + Sedoheptulose 7-phosphate ⇌ D-Fructose 6-phosphate + D-Erythrose 4-phosphate  (cytosol)
   Genes: Tepidimicrobiaceae_MAG_03__testmultiplegenomes.RAST.CDS.294

8. R02750, EC 2.7.1.15
   H+ + ADP + 2-Deoxy-D-ribose 5-phosphate ⇌ ATP + Deoxyribose  (cytosol)
   Genes: Tepidimicrobiaceae_MAG_03__testmultiplegenomes.RAST.CDS.520

Genes: Tepidimicrobiaceae_MAG_03__testmultiplegenomes.RAST.CDS.800, Tepidimicrobiaceae_MAG_03__testmultiplegenomes.RAST.CDS.520, Tepidimicrobiaceae_MAG_03__testmultiplegenomes.RAST.CDS.119, Tepidimicrobiaceae_MAG_03__testmultiplegenomes.RAST.CDS.978, Tepidimicrobiaceae_MAG_03__testmultiplegenomes.RAST.CDS.466, Tepidimicrobiaceae_MAG_03__testmultiplegenomes.RAST.CDS.808, Tepidimicrobiaceae_MAG_03__testmultiplegenomes.RAST.CDS.1295, Tepidimicrobiaceae_MAG_03__testmultiplegenomes.RAST.CDS.1294, Tepidimicrobiaceae_MAG_03__testmultiplegenomes.RAST.CDS.294

Subsystem: Pentose phosphate pathway